Path2Models BMID000000141842: Cysteine and methionine metabolism
Organism: Alkaliphilus metalliredigens (strain QYMF)
39 reactions and 58 genes.
The model assigns no subsystems; reactions are grouped by the KEGG pathway of their KEGG reaction, so a group may be only a fragment of its pathway. Arrows are two-way because the pipeline did not curate directions.

1. ATP:L-aspartate 4-phosphotransferase, EC 2.7.2.4
   ATP + L-aspartate(1-) <=> 4-phosphonato-L-aspartic acid(2-) + ADP  (intracellular)
   Genes: Amet_0935 or Amet_3194 or Amet_3407 or MetaCyc_GI5P_952_MONOMER or MetaCyc_GI5P_3246_MONOMER or MetaCyc_GI5P_3460_MONOMER

2. L-Aspartate-4-semialdehyde:NADP+ oxidoreductase (phosphorylating), EC 1.2.1.11
   H(+) + 4-phosphonato-L-aspartic acid(2-) + NADPH <=> L-aspartate 4-semialdehyde + NADP(+) + phosphate  (intracellular)
   Genes: Amet_3198 or MetaCyc_GI5P_3250_MONOMER

3. L-Homoserine:NAD+ oxidoreductase, EC 1.1.1.3
   H(+) + NADH(2-) + L-aspartate 4-semialdehyde <=> L-homoserine zwitterion + NAD(+)  (intracellular)
   Genes: Amet_0566

4. L-homoserine:NADP+ oxidoreductase, EC 1.1.1.3
   H(+) + L-aspartate 4-semialdehyde + NADPH <=> L-homoserine zwitterion + NADP(+)  (intracellular)
   Genes: Amet_0566 or MetaCyc_GI5P_583_MONOMER

5. Succinyl-CoA:L-homoserine O-succinyltransferase, EC 2.3.1.46
   CoA + O-succinyl-L-homoserinate(1-) <=> L-homoserine zwitterion + succinyl-CoA(5-)  (intracellular)
   Genes: Amet_3708

6. Acetyl-CoA:L-homoserine O-acetyltransferase, EC 2.3.1.31
   CoA + O-acetyl-L-homoserine zwitterion <=> acetyl-CoA(4-) + L-homoserine zwitterion  (intracellular)

7. acetyl-CoA:L-serine O-acetyltransferase, EC 2.3.1.30
   CoA + O-acetyl-L-serine zwitterion <=> acetyl-CoA(4-) + L-serine  (intracellular)
   Genes: Amet_4502 or MetaCyc_GI5P_4636_MONOMER

8. L-Serine hydro-lyase, EC 4.3.1.17
   2-aminoacrylic acid + H2O <=> L-serine  (intracellular)
   Genes: Amet_2317 or Amet_2318

9. L-serine hydro-lyase (adding homocysteine; L-cystathionine-forming), EC 4.2.1.22
   H2O + L-cystathionine dizwitterion <=> homocysteine zwitterion + L-serine  (intracellular)
   Genes: MetaCyc_GI5P_73_MONOMER or MetaCyc_GI5P_2277_MONOMER

10. 5-Methyltetrahydrofolate:L-homocysteine S-methyltransferase, EC 2.1.1.13, 2.1.1.14
   L-methionine zwitterion + (6S)-5,6,7,8-tetrahydrofolate <=> homocysteine zwitterion + 5-methyltetrahydrofolate(2-)  (intracellular)
   Genes: Amet_3373 or MetaCyc_GI5P_3426_MONOMER

11. O4-succinyl-L-homoserine:hydrogen sulfide S-(3-amino-3-carboxypropyl)transferase, EC 2.5.1.-, 2.5.1.48, 4.2.99.9
   O-succinyl-L-homoserinate(1-) + hydrogen sulfide <=> homocysteine zwitterion + succinate(2-)  (intracellular)
   Genes: Amet_3706 or Amet_3707

12. O-acetyl-L-homoserine acetate-lyase (L-homocysteine forming), EC 2.5.1.49
   H(+) + thioredoxin + trioxidosulfanidosulfate(1-) + O-acetyl-L-homoserine zwitterion <=> homocysteine zwitterion + thioredoxin disulfide + acetate + HSO(3)(-)  (intracellular)
   Genes: Amet_3706 or Amet_3707 or Amet_0057 or Amet_3376

13. O3-acetyl-L-serine:hydrogen-sulfide 2-amino-2-carboxyethyltransferase, EC 2.5.1.47, 2.5.1.49, 2.5.1.65, 4.2.99.8
   acetate + L-cysteine zwitterion <=> O-acetyl-L-serine zwitterion + hydrogen sulfide  (intracellular)
   Genes: Amet_0056 or Amet_2233 or Amet_4112 or MetaCyc_GI5P_73_MONOMER or MetaCyc_GI5P_2277_MONOMER or MetaCyc_GI5P_74_MONOMER

14. O3-Acetyl-L-serine acetate-lyase (adding hydrogen sulfide), EC 2.5.1.47, 2.5.1.48
   H(+) + S-sulfo-L-cysteine + acetate <=> trioxidosulfanidosulfate(1-) + O-acetyl-L-serine zwitterion  (intracellular)
   Genes: MetaCyc_GI5P_73_MONOMER or MetaCyc_GI5P_2277_MONOMER or MetaCyc_GI5P_74_MONOMER

15. 3-Mercaptopyruvate:cyanide sulfurtransferase, EC 2.8.1.2
   pyruvate + trioxidosulfanidosulfate(1-) <=> 3-mercaptopyruvate + HSO(3)(-)  (intracellular)
   Genes: Amet_3290 or Amet_3291

16. L-cysteine:2-oxoglutarate aminotransferase, EC 2.6.1.1
   2-oxoglutarate + L-cysteine zwitterion <=> 3-mercaptopyruvate + glutamate(1-)  (intracellular)
   Genes: Amet_0504 or Amet_2618 or Amet_2653

17. L-Cysteine:2-oxoglutarate aminotransferase, EC 2.6.1.1, 2.6.1.3
   2-oxoglutarate + L-cysteine zwitterion <=> 3-mercaptopyruvate + L-glutamate  (intracellular)
   Genes: Amet_0504 or Amet_2618 or Amet_2653

18. L-cysteate:2-oxoglutarate aminotransferase, EC 2.6.1.1
   2-oxoglutarate + L-cysteate(1-) <=> 3-sulfonatopyruvate(2-) + L-glutamate  (intracellular)
   Genes: Amet_0504 or Amet_2618 or Amet_2653 or MetaCyc_GI5P_1640_MONOMER or MetaCyc_GI5P_2663_MONOMER or MetaCyc_GI5P_4699_MONOMER

19. 3-sulfino-L-alanine:2-oxoglutarate aminotransferase, EC 2.6.1.-, 2.6.1.1
   2-oxoglutarate + 3-sulfino-L-alanine <=> 3-sulfinyl-pyruvate + L-glutamate  (intracellular)
   Genes: Amet_0504 or Amet_2618 or Amet_2653

20. D-cysteine sulfide-lyase (deaminating; pyruvate-forming), EC 4.4.1.15
   H2O + D-cysteine zwitterion <=> H(+) + NH4(+) + pyruvate + hydrogen sulfide  (intracellular)
   Genes: Amet_0592 or MetaCyc_GI5P_609_MONOMER

21. O-acetyl-L-homoserine:hydrogen sulfide S-(3-amino-3-carboxypropyl)transferase, EC 2.5.1.49, 4.2.99.10, 4.2.99.8
   O-acetyl-L-homoserine zwitterion + hydrogen sulfide <=> homocysteine zwitterion + acetate  (intracellular)
   Genes: Amet_0057 or Amet_3376 or Amet_3706 or Amet_3707 or MetaCyc_GI5P_3429_MONOMER

22. O-Acetyl-L-homoserine succinate-lyase (adding cysteine), EC 2.5.1.48, 2.5.1.49, 4.2.99.9
   H(+) + acetate + L-cystathionine dizwitterion <=> L-cysteine zwitterion + O-acetyl-L-homoserine zwitterion  (intracellular)
   Genes: Amet_3706 or Amet_3707

23. O-Succinyl-L-homoserine succinate-lyase (adding cysteine), EC 2.5.1.48, 4.2.99.9
   H(+) + succinate(2-) + L-cystathionine dizwitterion <=> L-cysteine zwitterion + O-succinyl-L-homoserinate(1-)  (intracellular)
   Genes: Amet_3706 or Amet_3707 or MetaCyc_GI5P_3760_MONOMER or MetaCyc_GI5P_3761_MONOMER

24. L-cystathionine cysteine-lyase (deaminating; 2-oxobutanoate-forming), EC 4.4.1.1
   H2O + L-cystathionine dizwitterion <=> NH4(+) + 2-oxobutanoate + L-cysteine zwitterion  (intracellular)
   Genes: MetaCyc_GI5P_2277_MONOMER

25. O-Succinyl-L-homoserine succinate-lyase (deaminating; 2-oxobutanoate-forming), EC 2.5.1.48, 4.2.99.9
   H(+) + H2O + O-succinyl-L-homoserinate(1-) <=> 2 H(+) + NH4(+) + 2-oxobutanoate + succinate(2-)  (intracellular)
   Genes: Amet_3706 or Amet_3707 or MetaCyc_GI5P_3760_MONOMER or MetaCyc_GI5P_3761_MONOMER

26. L-cystathionine L-homocysteine-lyase (deaminating; pyruvate-forming), EC 4.4.1.8
   H2O + L-cystathionine dizwitterion <=> homocysteine zwitterion + NH4(+) + pyruvate  (intracellular)
   Genes: MetaCyc_GI5P_3760_MONOMER

27. S-Adenosyl-L-methionine:L-homocysteine S-methyltransferase, EC 2.1.1.-, 2.1.1.10
   H(+) + S-adenosyl-L-homocysteine + L-methionine zwitterion <=> homocysteine zwitterion + S-adenosyl-L-methionine  (intracellular)
   Genes: Amet_3373 or MetaCyc_GI5P_3426_MONOMER

28. S-adenosyl-L-methionine carboxy-lyase [(5-deoxy-5-adenosyl)(3-aminopropyl)methylsulfonium-forming], EC 4.1.1.50
   H(+) + S-adenosyl-L-methionine <=> CO(2) + S-adenosylmethioninaminium  (intracellular)
   Genes: Amet_2648 or Amet_2821 or MetaCyc_GI5P_2866_MONOMER

29. S-adenosylmethioninamine:putrescine 3-aminopropyltransferase, EC 2.5.1.16
   H(+) + spermidine(3+) + 5'-S-methyl-5'-thioadenosine <=> putrescine + S-adenosylmethioninaminium  (intracellular)
   Genes: Amet_2649 or MetaCyc_GI5P_2694_MONOMER

30. S-adenosylmethioninamine:spermidine 3-aminopropyltransferase, EC 2.5.1.16, 2.5.1.22
   H(+) + 5'-S-methyl-5'-thioadenosine + spermine(4+) <=> spermidine(3+) + S-adenosylmethioninaminium  (intracellular)
   Genes: Amet_2649

31. ATP:L-methionine S-adenosyltransferase, EC 2.5.1.6
   H2O + ATP + L-methionine zwitterion <=> diphosphate(3-) + S-adenosyl-L-methionine + phosphate  (intracellular)
   Genes: Amet_0716 or Amet_4040 or MetaCyc_GI5P_733_MONOMER or MetaCyc_GI5P_4094_MONOMER

32. S-Adenosyl-L-methionine:DNA (cytosine-5-)-methyltransferase, EC 2.1.1.37
   H(+) + a DNA 5-methylcytosine + S-adenosyl-L-homocysteine <=> DNA-Cytosines + S-adenosyl-L-methionine  (intracellular)
   Genes: MetaCyc_GI5P_990_MONOMER or MetaCyc_GI5P_3447_MONOMER or MetaCyc_GI5P_3870_MONOMER

33. Trimethylaminoacetate:L-homosysteine S-methyltransferase, EC 2.1.1.5
   homocysteine zwitterion + betaine <=> N,N-dimethylglycine zwitterion + L-methionine zwitterion  (intracellular)
   Genes: Amet_3373

34. 5-Methyltetrahydropteroyltri-L-glutamate:L-homocysteine S-methyltransferase, EC 2.1.1.14
   homocysteine zwitterion + 5-methyltetrahydropteroyltri-L-glutamate(4-) <=> tetrahydropteroyltri-L-glutamate(4-) + L-methionine zwitterion  (intracellular)
   Genes: Amet_3373

35. S-(5-deoxy-D-ribos-5-yl)-L-homocysteine homocysteine-lyase [(4S)-4,5-dihydroxypentan-2,3-dione-forming], EC 4.4.1.21
   homocysteine zwitterion + (S)-4,5-dihydroxypentane-2,3-dione <=> S-(5-deoxy-D-ribos-5-yl)-L-homocysteine zwitterion  (intracellular)

36. S-Adenosyl-L-homocysteine homocysteinylribohydrolase, EC 3.2.2.9
   adenine + S-(5-deoxy-D-ribos-5-yl)-L-homocysteine zwitterion <=> S-adenosyl-L-homocysteine + H2O  (intracellular)
   Genes: Amet_2799 or MetaCyc_GI5P_2844_MONOMER

37. 5-Methylthio-5-deoxy-D-ribose-1-phosphate ketol-isomerase, EC 5.3.1.23
   S-methyl-5-thio-alpha-D-ribose 1-phosphate(2-) <=> S-methyl-5-thio-D-ribulose 1-phosphate(2-)  (intracellular)
   Genes: Amet_3757 or MetaCyc_GI5P_3811_MONOMER

38. ATP:S5-methyl-5-thio-D-ribose 1-phosphotransferase, EC 2.7.1.100
   H(+) + S-methyl-5-thio-alpha-D-ribose 1-phosphate(2-) + ADP <=> ATP + 5-S-methyl-5-thio-alpha-D-ribofuranose  (intracellular)
   Genes: Amet_3756 or MetaCyc_GI5P_3810_MONOMER

39. Methylthioadenosine methylthioribohydrolase, EC 3.2.2.16, 3.2.2.9
   adenine + 5-S-methyl-5-thio-alpha-D-ribofuranose <=> 5'-S-methyl-5'-thioadenosine + H2O  (intracellular)
   Genes: Amet_2799 or MetaCyc_GI5P_2844_MONOMER